Path2Models BMID000000142443: Pantothenate and CoA biosynthesis
Organism: Francisella tularensis subsp. tularensis (strain NE061598)
17 reactions and 13 genes.
The model assigns no subsystems; reactions are grouped by the KEGG pathway of their KEGG reaction, so a group may be only a fragment of its pathway. Arrows are two-way because the pipeline did not curate directions.

reaction | equation | compartment | EC | gene rule | PMID
2,3-Dihydroxy-3-methylbutanoate hydro-lyase | 2,3-dihydroxy-3-methylbutanoate <-> H2O + 3-methyl-2-oxobutanoate | intracellular | 4.2.1.9 | NE061598_03660 | -
L-Valine:2-oxoglutarate aminotransferase | 3-methyl-2-oxobutanoate + L-glutamate <-> L-valine zwitterion + 2-oxoglutarate | intracellular | 2.6.1.42, 2.6.1.6 | NE061598_01430 | -
5,10-Methylenetetrahydrofolate:3-methyl-2-oxobutanoate hydroxymethyltransferase | (6R)-5,10-methylenetetrahydrofolate + H2O + 3-methyl-2-oxobutanoate <-> (6S)-5,6,7,8-tetrahydrofolate + 2-dehydropantoate | intracellular | 2.1.2.11 | NE061598_07710 | -
pyruvate:pyruvate acetaldehydetransferase (decarboxylating) | H(+) + 2 pyruvate <-> CO(2) + 2-acetyllactate | intracellular | 2.2.1.6, 4.1.3.18 | NE061598_03675 | -
L-aspartate 1-carboxy-lyase (beta-alanine-forming) | H(+) + L-aspartate(1-) <-> CO(2) + beta-alanine zwitterion | intracellular | 4.1.1.11, 4.1.1.15 | NE061598_10020 or NE061598_07720 | -
(R)-Pantoate:beta-alanine ligase (AMP-forming) | H(+) + diphosphate(3-) + AMP + (R)-pantothenate <-> beta-alanine zwitterion + ATP + (R)-pantoate | intracellular | 6.3.2.1 | NE061598_07715 | -
Pantothenate amidohydrolase | H2O + (R)-pantothenate <-> beta-alanine zwitterion + (R)-pantoate | intracellular | 3.5.1.22 | NE061598_07715 | -
N-[(R)-4'-Phosphopantothenoyl]-L-cysteine carboxy-lyase | H(+) + N-[(R)-4-phosphonatopantothenoyl]-L-cysteinate <-> CO(2) + D-pantetheine 4'-phosphate | intracellular | 4.1.1.36 | NE061598_06635 | -
ATP:pantothenate 4'-phosphotransferase | H(+) + D-pantetheine 4'-phosphate + ADP <-> pantetheine + ATP | intracellular | 2.7.1.33, 2.7.1.34 | NE061598_00635 or NE061598_07725 | -
ATP:pantetheine-4'-phosphate adenylyltransferase | H(+) + ATP + D-pantetheine 4'-phosphate <-> diphosphate(3-) + 3'-dephospho-CoA(2-) | intracellular | 2.7.7.3 | NE061598_03315 | -
ATP:dephospho-CoA 3'-phosphotransferase | H(+) + CoA + ADP <-> ATP + 3'-dephospho-CoA(2-) | intracellular | 2.7.1.24 | NE061598_08310 | -
Dephospho-CoA nucleotidohydrolase | H2O + 3'-dephospho-CoA(2-) <-> 2 H(+) + AMP + D-pantetheine 4'-phosphate | intracellular | 3.6.1.9 | NE061598_03315 | -
(R)-4'-Phosphopantothenate:L-cysteine ligase | H(+) + diphosphate(3-) + AMP + N-[(R)-4-phosphonatopantothenoyl]-L-cysteinate <-> ATP + (R)-4'-phosphopantothenate + L-cysteine zwitterion | intracellular | 6.3.2.5 | NE061598_06635 | -
(R)-4'-Phosphopantothenate:L-cysteine ligase | (R)-4'-phosphopantothenate + L-cysteine zwitterion + CTP(3-) <-> H(+) + diphosphate(3-) + CMP + N-[(R)-4-phosphonatopantothenoyl]-L-cysteinate | intracellular | 6.3.2.5 | NE061598_06635 | -
ATP:pantothenate 4'-phosphotransferase | H(+) + N-[(R)-4-phosphonatopantothenoyl]-L-cysteinate + ADP <-> ATP + N-[(R)-pantothenoyl]-L-cysteinate | intracellular | 2.7.1.33 | NE061598_00635 or NE061598_07725 | -
ATP:pantothenate 4'-phosphotransferase | H(+) + (R)-4'-phosphopantothenate + ADP <-> ATP + (R)-pantothenate | intracellular | 2.7.1.33 | NE061598_00635 or NE061598_07725 | -
CoA:apo-[acyl-carrier-protein] pantetheinephosphotransferase | CoA + apo-[acyl-carrier protein] <-> adenosine 3',5'-bisphosphate + holo-[acyl-carrier protein] | intracellular | 2.7.8.-, 2.7.8.7 | NE061598_10025 | -